Cardiolipin Biosynthesis CL(15:0/i-15:0/a-17:0/22:0) (SMP0222987)

Organism: Homo sapiens
Category: Metabolite Pathway / Metabolic

Reactions among these elements
1. Dihydroxyacetone phosphate + NADH => Glycerol 3-phosphate + NAD; catalyst: Glycerol-3-phosphate dehydrogenase [NAD(+)], cytoplasmic (GPD1)
2. CDP-DG(15:0/15:0) + Glycerol 3-phosphate => PGP(15:0/15:0) + Cytidine monophosphate; catalyst: CDP-diacylglycerol--glycerol-3-phosphate 3-phosphatidyltransferase, mitochondrial

Proteins
Glycerol-3-phosphate dehydrogenase [NAD(+)], cytoplasmic (GPD1, P21695); 1-Acyl-sn-glycerol-3-phosphate acyltransferase epsilon (AGPAT5, Q9NUQ2); Phosphatidate cytidylyltransferase 2 (CDS2, O95674); CDP-diacylglycerol--glycerol-3-phosphate 3-phosphatidyltransferase, mitochondrial (PGS1, Q32NB8); Phosphatidylglycerophosphatase and protein-tyrosine phosphatase 1 (PTPMT1, Q8WUK0); Cardiolipin synthase (CRLS1, Q9UJA2); Glycerol-3-phosphate acyltransferase

Genes in the diagram
GPAM

Metabolites
CDP-DG(15:0/15:0); Coenzyme A; Cytidine monophosphate; Cytidine triphosphate; Dihydroxyacetone phosphate; Glycerol 3-phosphate; Hydrogen Ion; LysoPA(15:0/0:0); NAD; NADH; Oleoyl-CoA; PA(15:0/15:0); PG(16:0/16:0); PGP(15:0/15:0); Phosphate; Pyrophosphate; Tetradecanoyl-CoA ; Water

Summary
Cardiolipin (CL) is an important component of the inner mitochondrial membrane where it constitutes about 20% of the total lipid composition. It is essential for the optimal function of numerous enzymes that are involved in mitochondrial energy metabolism (Wikipedia). Cardiolipin biosynthesis occurs mainly in the mitochondria, but there also exists an alternative synthesis route for CDP-diacylglycerol that takes place in the endoplasmic reticulum. This second route may supplement this pathway. All membrane-localized enzymes are coloured dark green in the image. First, dihydroxyacetone phosphate (or glycerone phosphate) from glycolysis is used by the cytosolic enzyme glycerol-3-phosphate dehydrogenase [NAD(+)] to synthesize sn-glycerol 3-phosphate. Second, the mitochondrial outer membrane enzyme glycerol-3-phosphate acyltransferase esterifies an acyl-group to the sn-1 position of sn-glycerol 3-phosphate to form 1-acyl-sn-glycerol 3-phosphate (lysophosphatidic acid or LPA). Third, the enzyme 1-acyl-sn-glycerol-3-phosphate acyltransferase converts LPA into phosphatidic acid (PA or 1,2-diacyl-sn-glycerol 3-phosphate) by esterifying an acyl-group to the sn-2 position of the glycerol backbone. PA is then transferred to the inner mitochondrial membrane to continue cardiolipin synthesis. Fourth, magnesium-dependent phosphatidate cytidylyltransferase catalyzes the conversion of PA into CDP-diacylglycerol. Fifth, CDP-diacylglycerol--glycerol-3-phosphate 3-phosphatidyltransferase synthesizes phosphatidylglycerophosphate (PGP). Sixth, phosphatidylglycerophosphatase and protein-tyrosine phosphatase dephosphorylates PGP to form phosphatidylglycerol (PG). Last, cardiolipin synthase catalyzes the synthesis of cardiolipin by transferring a phosphatidyl group from a second CDP-diacylglycerol to PG. It requires a divalent metal cation cofactor.

References
PMID 16678169, PMID 21173190, PMID 22409430, PMID 18238778, PMID 16460752, PMID 24549054, PMID 7772607, PMID 14702039, PMID 17974005